iSDY_1059 (pascalaldo/bigg_models_data): Valine, leucine, and isoleucine metabolism
Organism: an organism or community that the file does not name
16 reactions and 15 genes.
The model file names no subsystems; reactions are grouped by the subsystem or pathway that their identifiers have in BiGG, VMH, KEGG or MetaCyc, so a group may be only a fragment of its pathway.

1. dihydroxy-acid dehydratase (2,3-dihydroxy-3-methylbutanoate), EC 4.2.1.9
   (R)-2,3-Dihydroxy-3-methylbutanoate → 3-Methyl-2-oxobutanoate + H2O  (cytosol)
   Genes: SDY_3977

2. 2-isopropylmalate synthase, EC 2.3.3.13
   3-Methyl-2-oxobutanoate + Acetyl-CoA + H2O → 3-Carboxy-3-hydroxy-4-methylpentanoate + CoA + H+  (cytosol)
   Genes: SDY_0101

3. 2-isopropylmalate hydratase, EC 4.2.1.33
   2-Isopropylmaleate + H2O ⇌ 3-Carboxy-3-hydroxy-4-methylpentanoate  (cytosol)
   Genes: SDY_0098 and SDY_0099

4. valine transaminase, EC 2.6.1.42, 2.6.1.6
   2-Oxoglutarate + L-Valine ⇌ 3-Methyl-2-oxobutanoate + L-Glutamate  (cytosol)
   Genes: SDY_3978

5. Valine-pyruvate aminotransferase, EC 2.6.1.66
   3-Methyl-2-oxobutanoate + L-Alanine ⇌ Pyruvate + L-Valine  (cytosol)
   Genes: SDY_3707

6. 2-aceto-2-hydroxybutanoate synthase, EC 2.2.1.6
   2-Oxobutanoate + H+ + Pyruvate → (S)-2-Aceto-2-hydroxybutanoate + CO2  (cytosol)
   Genes: (SDY_4154 and SDY_4155) or (SDY_0107 and SDY_0108)

7. ketol-acid reductoisomerase (2-Acetolactate), EC 1.1.1.86
   (S)-2-Aceto-2-hydroxybutanoate + H+ + NADPH ⇌ (R)-2,3-Dihydroxy-3-methylpentanoate + NADP+  (cytosol)
   Genes: SDY_3974

8. Dihydroxy-acid dehydratase (2,3-dihydroxy-3-methylpentanoate), EC 4.2.1.9
   (R)-2,3-Dihydroxy-3-methylpentanoate → (S)-3-Methyl-2-oxopentanoate + H2O  (cytosol)
   Genes: SDY_3977

9. isoleucine transaminase, EC 2.6.1.42
   2-Oxoglutarate + L-Isoleucine ⇌ (S)-3-Methyl-2-oxopentanoate + L-Glutamate  (cytosol)
   Genes: SDY_3978

10. leucine transaminase (irreversible), EC 2.6.1.42, 2.6.1.6, 2.6.1.67
   4-Methyl-2-oxopentanoate + L-Glutamate → 2-Oxoglutarate + L-Leucine  (cytosol)
   Genes: SDY_3978 or SDY_4520

11. acetolactate synthase, EC 2.2.1.6
   H+ + 2 Pyruvate → (S)-2-Acetolactate + CO2  (cytosol)
   Genes: (SDY_4154 and SDY_4155) or (SDY_0107 and SDY_0108)

12. ketol-acid reductoisomerase (2,3-dihydroxy-3-methylbutanoate), EC 1.1.1.383, 1.1.1.86
   (R)-2,3-Dihydroxy-3-methylbutanoate + NADP+ ⇌ (S)-2-Acetolactate + H+ + NADPH  (cytosol)
   Genes: SDY_3974

13. 3-isopropylmalate dehydrogenase, EC 1.1.1.85
   3-Carboxy-2-hydroxy-4-methylpentanoate + NAD+ → 3-Carboxy-4-methyl-2-oxopentanoate + H+ + NADH  (cytosol)
   Genes: SDY_0100

14. 2-Oxo-4-methyl-3-carboxypentanoate decarboxylation, EC 1.1.1.85
   3-Carboxy-4-methyl-2-oxopentanoate + H+ → 4-Methyl-2-oxopentanoate + CO2  (cytosol)
   Genes: none (spontaneous)

15. 3-isopropylmalate dehydratase, EC 4.2.1.33
   3-Carboxy-2-hydroxy-4-methylpentanoate ⇌ 2-Isopropylmaleate + H2O  (cytosol)
   Genes: SDY_0098 and SDY_0099

16. L-threonine deaminase, EC 4.3.1.19
   L-Threonine → 2-Oxobutanoate + Ammonium  (cytosol)
   Genes: SDY_3309 or SDY_3976